De Novo Triacylglycerol Biosynthesis TG(18:1(9Z)/20:2(11Z,14Z)/20:5(5Z,8Z,11Z,14Z,17Z)) (SMP0090536, PW091556)

Organism: Rattus norvegicus
Category: Metabolic

Summary:
A triglyceride (TG, triacylglycerol, TAG, or triacylglyceride) is an ester derived from glycerol and three fatty acids. Triglycerides are the main constituents of body fat in humans and other animals, as well as vegetable fat. They are also present in the blood to enable the bidirectional transference of adipose fat and blood glucose from the liver, and are a major component of human skin oils (Wikipedia). De novo biosynthesis of triglycerides is also known as the phosphatidic acid pathway, and it is mainly associated with the liver and adipose tissue. All membrane-localized enzymes are coloured dark green in the image. First, dihydroxyacetone phosphate (or glycerone phosphate) from glycolysis is used by the cytosolic enzyme glycerol-3-phosphate dehydrogenase [NAD(+)] to synthesize sn-glycerol 3-phosphate. Second, the mitochondrial outer membrane enzyme glycerol-3-phosphate acyltransferase esterifies an acyl-group to the sn-1 position of sn-glycerol 3-phosphate to form 1-acyl-sn-glycerol 3-phosphate (lysophosphatidic acid or LPA). The next three steps are localized to the endoplasmic reticulum membrane. The enzyme 1-acyl-sn-glycerol-3-phosphate acyltransferase converts LPA into phosphatidic acid (1,2-diacyl-sn-glycerol 3-phosphate) by esterifying an acyl-group to the sn-2 position of the glycerol backbone. Next, magnesium-dependent phosphatidate phosphatase catalyzes the conversion of phosphatidic acid into diacylglycerol. Last, the enzyme diacylglycerol O-acyltransferase synthesizes triacylglycerol from diacylglycerol and a fatty acyl-CoA.

Reactions and transport:
1. NADH + Dihydroxyacetone phosphate + Hydrogen Ion => NAD + Glycerol 3-phosphate; catalyst: Glycerol-3-phosphate dehydrogenase [NAD(+)], cytoplasmic (Gpd1l)
2. Oleoyl-CoA + Glycerol 3-phosphate => Coenzyme A + LPA(18:1(9Z)/0:0); catalyst: Glycerol-3-phosphate acyltransferase 2, mitochondrial (Gpat2)
3. Transport: LPA(18:1(9Z)/0:0) [Mitochondrial Outer Membrane] => LPA(18:1(9Z)/0:0) [Endoplasmic Reticulum Membrane]
4. LPA(18:1(9Z)/0:0) + Eicosadienoyl-CoA => Coenzyme A + PA(18:1(9Z)/20:2(11Z,14Z)); catalyst: 1-acylglycerol-3-phosphate O-acyltransferase 1
5. Water + PA(18:1(9Z)/20:2(11Z,14Z)) => DG(18:1(9Z)/20:2(11Z,14Z)/0:0) + Phosphate; catalyst: Lipin 2
6. Eicosapentaenoyl-CoA + DG(18:1(9Z)/20:2(11Z,14Z)/0:0) => Coenzyme A + TG(18:1(9Z)/20:2(11Z,14Z)/20:5(5Z,8Z,11Z,14Z,17Z)); catalyst: Diacylglycerol O-acyltransferase (Dgat1)

Linked pathways:
Glycolysis via Dihydroxyacetone phosphate

Proteins:
Glycerol-3-phosphate dehydrogenase [NAD(+)] (Gpd1l, D3ZAP9); Glycerol-3-phosphate acyltransferase 2, mitochondrial (Gpat2, D3ZI76); 1-acylglycerol-3-phosphate O-acyltransferase 1; Lipin 2; Diacylglycerol O-acyltransferase 1 (Dgat1, Q9ERM3)

Metabolites:
Coenzyme A; DG(18:1(9Z)/20:2(11Z,14Z)/0:0); Dihydroxyacetone phosphate; Eicosadienoyl-CoA; Eicosapentaenoyl-CoA; Glycerol 3-phosphate; Hydrogen Ion; LPA(18:1(9Z)/0:0); NAD; NADH; Oleoyl-CoA; PA(18:1(9Z)/20:2(11Z,14Z)); Phosphate; TG(18:1(9Z)/20:2(11Z,14Z)/20:5(5Z,8Z,11Z,14Z,17Z)); Water